Diaphorobacter-nitroreducens (paromita98/RECONSTRUCTION-OF-GENOME-SCALE-METABOLIC-MODEL): nucleoside and nucleotide degradation (archaea)
Organism: Diaphorobacter nitroreducens
13 reactions and 2 genes.

1. Adenosine:phosphate alpha-D-ribosyltransferase, EC 2.4.2.1
   Phosphate + Adenosine <-> Adenine + Ribose 1-phosphate  (cytosol)
   Genes: NZ_CP016278_1_1260045_1259230 or NZ_CP016278_1_556002_555688

2. Deoxyadenosine:orthophosphate ribosyltransferase, EC 2.4.2.1
   Phosphate + Deoxyadenosine <-> Adenine + deoxyribose-1-phosphate  (cytosol)
   Genes: NZ_CP016278_1_1260045_1259230 or NZ_CP016278_1_556002_555688

3. Deoxyguanosine:orthophosphate ribosyltransferase, EC 2.4.2.1
   Phosphate + Deoxyguanosine <-> Guanine + deoxyribose-1-phosphate  (cytosol)
   Genes: NZ_CP016278_1_1260045_1259230 or NZ_CP016278_1_556002_555688

4. guanosine:phosphate alpha-D-ribosyltransferase, EC 2.4.2.1
   Phosphate + Guanosine <-> Ribose 1-phosphate + Guanine  (cytosol)
   Genes: NZ_CP016278_1_1260045_1259230 or NZ_CP016278_1_556002_555688

5. inosine:phosphate alpha-D-ribosyltransferase, EC 2.4.2.1
   Phosphate + Inosine <-> Ribose 1-phosphate + HYXN  (cytosol)
   Genes: NZ_CP016278_1_1260045_1259230 or NZ_CP016278_1_556002_555688

6. Deoxyinosine:orthophosphate ribosyltransferase, EC 2.4.2.1
   Phosphate + Deoxyinosine <-> HYXN + deoxyribose-1-phosphate  (cytosol)
   Genes: NZ_CP016278_1_1260045_1259230 or NZ_CP016278_1_556002_555688

7. deoxyuridine:orthophosphate 2-deoxy-D-ribosyltransferase, EC 2.4.2.1
   Phosphate + Deoxyuridine <-> Uracil + deoxyribose-1-phosphate  (cytosol)
   Genes: NZ_CP016278_1_1260045_1259230 or NZ_CP016278_1_556002_555688

8. Uridine:phosphate alpha-D-ribosyltransferase, EC 2.4.2.2, 2.4.2.3
   Phosphate + Uridine <-> Uracil + Ribose 1-phosphate  (cytosol)
   Genes: NZ_CP016278_1_556002_555688

9. purine-nucleoside:phosphate ribosyltransferase, EC 2.4.2.1
   Phosphate + Nebularine <-> Ribose 1-phosphate + Purine  (cytosol)
   Genes: NZ_CP016278_1_1260045_1259230 or NZ_CP016278_1_556002_555688

10. 5-fluorouridine:phosphate alpha-D-ribosyltransferase, EC 2.4.2.2, 2.4.2.3
   Ribose 1-phosphate + 5-FU <-> Phosphate + 5-Fluorouridine  (cytosol)
   Genes: NZ_CP016278_1_556002_555688

11. N-Ribosylnicotinamide:orthophosphate ribosyltransferase, EC 2.4.2.1
   Phosphate + N-Ribosylnicotinamide -> H+ + Nicotinamide + Ribose 1-phosphate  (cytosol)
   Genes: NZ_CP016278_1_1260045_1259230 or NZ_CP016278_1_556002_555688

12. Nicotinate D-ribonucleoside:orthophosphate ribosyltransferase, EC 2.4.2.1
   Phosphate + Nicotinate D-ribonucleoside -> H+ + Ribose 1-phosphate + Niacin  (cytosol)
   Genes: NZ_CP016278_1_1260045_1259230 or NZ_CP016278_1_556002_555688

13. Xanthosine:orthophosphate ribosyltransferase, EC 2.4.2.1
   Phosphate + Xanthosine -> Ribose 1-phosphate + XAN  (cytosol)
   Genes: NZ_CP016278_1_1260045_1259230 or NZ_CP016278_1_556002_555688